AGORA 1.03 Lactobacillus brevis ATCC 367: Nucleotide salvage pathway
Organism: Lactobacillus brevis ATCC 367
4 reactions and 3 genes.

1. Adenine Phosphoribosyltransferase, EC 2.4.2.7, 2.4.2.8
   Adenine + 5-Phospho-alpha-D-ribose 1-diphosphate -> AMP + Diphosphate  (cytosol)
   Genes: 387344.13.peg.1302

2. Guanine Phosphoribosyltransferase, EC 2.4.2.22, 2.4.2.7, 2.4.2.8
   Guanine + 5-Phospho-alpha-D-ribose 1-diphosphate -> GMP + Diphosphate  (cytosol)
   Genes: 387344.13.peg.512

3. Hypoxanthine Phosphoribosyltransferase (Hypoxanthine), EC 2.4.2.8
   Hypoxanthine + 5-Phospho-alpha-D-ribose 1-diphosphate -> IMP + Diphosphate  (cytosol)
   Genes: 387344.13.peg.512

4. uracil phosphoribosyltransferase, EC 2.4.2.9
   5-Phospho-alpha-D-ribose 1-diphosphate + uracil -> Diphosphate + UMP  (cytosol)
   Genes: 387344.13.peg.801